Cardiolipin Biosynthesis CL(i-14:0/15:0/a-15:0/21:0) (SMP0233104)

Organism: Homo sapiens
Category: Metabolite Pathway / Metabolic

Summary
Cardiolipin (CL) is an important component of the inner mitochondrial membrane where it constitutes about 20% of the total lipid composition. It is essential for the optimal function of numerous enzymes that are involved in mitochondrial energy metabolism (Wikipedia). Cardiolipin biosynthesis occurs mainly in the mitochondria, but there also exists an alternative synthesis route for CDP-diacylglycerol that takes place in the endoplasmic reticulum. This second route may supplement this pathway. All membrane-localized enzymes are coloured dark green in the image. First, dihydroxyacetone phosphate (or glycerone phosphate) from glycolysis is used by the cytosolic enzyme glycerol-3-phosphate dehydrogenase [NAD(+)] to synthesize sn-glycerol 3-phosphate. Second, the mitochondrial outer membrane enzyme glycerol-3-phosphate acyltransferase esterifies an acyl-group to the sn-1 position of sn-glycerol 3-phosphate to form 1-acyl-sn-glycerol 3-phosphate (lysophosphatidic acid or LPA). Third, the enzyme 1-acyl-sn-glycerol-3-phosphate acyltransferase converts LPA into phosphatidic acid (PA or 1,2-diacyl-sn-glycerol 3-phosphate) by esterifying an acyl-group to the sn-2 position of the glycerol backbone. PA is then transferred to the inner mitochondrial membrane to continue cardiolipin synthesis. Fourth, magnesium-dependent phosphatidate cytidylyltransferase catalyzes the conversion of PA into CDP-diacylglycerol. Fifth, CDP-diacylglycerol--glycerol-3-phosphate 3-phosphatidyltransferase synthesizes phosphatidylglycerophosphate (PGP). Sixth, phosphatidylglycerophosphatase and protein-tyrosine phosphatase dephosphorylates PGP to form phosphatidylglycerol (PG). Last, cardiolipin synthase catalyzes the synthesis of cardiolipin by transferring a phosphatidyl group from a second CDP-diacylglycerol to PG. It requires a divalent metal cation cofactor.

Reactions among these elements
1. Dihydroxyacetone phosphate + NADH => Glycerol 3-phosphate + NAD; catalysed by Glycerol-3-phosphate dehydrogenase [NAD(+)], cytoplasmic (GPD1)
2. Isotetradecanoyl-CoA + Glycerol 3-phosphate => Coenzyme A + LysoPA(i-14:0/0:0); catalysed by Glycerol-3-phosphate acyltransferase (GPAM)

Proteins
Glycerol-3-phosphate dehydrogenase [NAD(+)], cytoplasmic (GPD1, P21695); 1-Acyl-sn-glycerol-3-phosphate acyltransferase epsilon (AGPAT5, Q9NUQ2); Phosphatidate cytidylyltransferase 2 (CDS2, O95674); CDP-diacylglycerol--glycerol-3-phosphate 3-phosphatidyltransferase, mitochondrial (PGS1, Q32NB8); Phosphatidylglycerophosphatase and protein-tyrosine phosphatase 1 (PTPMT1, Q8WUK0); Cardiolipin synthase (CRLS1, Q9UJA2); Glycerol-3-phosphate acyltransferase

Genes in the diagram
GPAM

Metabolites
Coenzyme A; Cytidine monophosphate; Cytidine triphosphate; Dihydroxyacetone phosphate; Glycerol 3-phosphate; Hydrogen Ion; Isotetradecanoyl-CoA; LysoPA(i-14:0/0:0); NAD; NADH; Pentadecanoyl-CoA; PG(16:0/16:0); Phosphate; Pyrophosphate; Water

References
PMID 16678169, PMID 21173190, PMID 22409430, PMID 18238778, PMID 16460752, PMID 24549054, PMID 7772607, PMID 14702039, PMID 17974005